# Degradation of aromatic compounds - Ignavibacterium album
KEGG pathway ial01220
Organism: Ignavibacterium album (Prokaryotes > Bacteria > Ignavibacteriota > Ignavibacterium)
The steps and any description are KEGG's general ones. This genome's genes are matched to them by orthology.
Class: Pathway map

[Reactions]
* Catechol => 2-Hydroxymuconate semialdehyde. Catechol + Oxygen <=> 2-Hydroxymuconate semialdehyde (R00816, EC 1.13.11.2). Catalysed by catechol 2,3-dioxygenase: IALB_2860.
* 4-Methylcatechol => 2-Hydroxy-5-methyl-cis,cis-muconic semialdehyde. 4-Methylcatechol + Oxygen <=> 2-Hydroxy-5-methyl-cis,cis-muconic semialdehyde (R05295, EC 1.13.11.2). Catalysed by catechol 2,3-dioxygenase: IALB_2860.
* trans-Cinnamate => cis-3-(3-Carboxyethenyl)-3,5-cyclohexadiene-1,2-diol. trans-Cinnamate + Oxygen + NADH + H+ <=> cis-3-(3-Carboxyethenyl)-3,5-cyclohexadiene-1,2-diol + NAD+ (R06783, EC 1.14.12.19). Catalysed by 3-phenylpropionate/trans-cinnamate dioxygenase ferredoxin component: hcaC (IALB_2268).
* 2-Oxo-2,3-dihydrofuran-5-acetate => 3-Oxoadipate. 2-Oxo-2,3-dihydrofuran-5-acetate + H2O <=> 3-Oxoadipate (R02991, EC 3.1.1.24). Catalysed by 3-oxoadipate enol-lactonase: IALB_0041.
* 2-Carboxy-2,5-dihydro-5-oxofuran-2-acetate => 2-Oxo-2,3-dihydrofuran-5-acetate. 2-Carboxy-2,5-dihydro-5-oxofuran-2-acetate <=> 2-Oxo-2,3-dihydrofuran-5-acetate + CO2 (R03470, EC 4.1.1.44). Catalysed by 4-carboxymuconolactone decarboxylase: IALB_1346, IALB_2812.
* 2,3-Dihydroxytoluene => 2-Hydroxy-6-keto-2,4-heptadienoate. 2,3-Dihydroxytoluene + Oxygen <=> 2-Hydroxy-6-keto-2,4-heptadienoate (R04089, EC 1.13.11.2). Catalysed by catechol 2,3-dioxygenase: IALB_2860.
* 3-Vinylcatechol => 2-Hydroxy-6-oxoocta-2,4,7-trienoate. 3-Vinylcatechol + Oxygen <=> 2-Hydroxy-6-oxoocta-2,4,7-trienoate (R05404, EC 1.13.11.2). Catalysed by catechol 2,3-dioxygenase: IALB_2860.
* Phenylpropanoate => cis-3-(Carboxy-ethyl)-3,5-cyclo-hexadiene-1,2-diol. Phenylpropanoate + Oxygen + NADH + H+ <=> cis-3-(Carboxy-ethyl)-3,5-cyclo-hexadiene-1,2-diol + NAD+ (R06782, EC 1.14.12.19). Catalysed by 3-phenylpropionate/trans-cinnamate dioxygenase ferredoxin component: hcaC.
